One subsystem of blankName (saracardoso/Metabolic_Models), a genome-scale metabolic model of Homo sapiens: 7 reactions and 18 genes.

- acetoacetate + ATP + CoA -> acetoacetyl-CoA + AMP + PPi in the cytosol. MAR01436 (EC 6.2.1.16), encoded by AACS. PMID 4073493.
- acetoacetyl-CoA + CoA -> 2 acetyl-CoA in the cytosol. MAR01434 (EC 2.3.1.9), encoded by ACAT2. PMID 10064897, 10806397, 1121274, 11330060, 15733928, 1679347, 16927236, 17236799, 1735445, 1979337, 3194209, 6131897, 6378901, 7911016, 8241273. Closed in the default model.
- butyryl-CoA + FAD -> crotonyl-CoA + FADH2 in the mitochondria. MAR03163 (EC 1.3.99.3), encoded by ACAD10 or ACADM or ACADS or ACAD8 or ACAD9 or ACADSB or ACAD11. PMID 13295225, 3597357.
- (R)-3-hydroxybutanoyl-CoA <-> crotonyl-CoA + H2O in the mitochondria. MAR07709 (EC 4.2.1.55), encoded by ECHDC2.
- (R)-3-hydroxybutanoate + NAD+ <-> acetoacetate + H+ + NADH in the mitochondria. MAR04461 (EC 1.1.1.30), encoded by BDH1 or BDH2. PMID 1639787, 3355176, 3705199, 475768, 719045, 7686368, 8608144, 8679568.
- acetoacetyl-CoA + acetyl-CoA + H2O -> CoA + H+ + HMG-CoA in the peroxisome. MAR04604 (EC 2.3.3.10), encoded by HMGCS1. PMID 11087424, 11108725, 1358203, 7893153.
- 2-hydroxybutyrate + NAD+ <-> 2-oxobutyrate + H+ + NADH in the cytosol. MAR05351 (EC 1.1.1.27), encoded by LDHB or UEVLD or LDHC or LDHAL6A or LDHAL6B.

Subsystem: Butanoate metabolism